Valine, leucine and isoleucine biosynthesis in an organism or community that the file does not name
Subsystem of bin10.mdl (vicru93/Community-scale-metabolic-modelling-in-AD), a genome-scale metabolic model of an organism or community that the file does not name. It holds 13 reactions and 18 genes.
The model file names no subsystems; reactions are grouped by the subsystem or pathway that their identifiers have in BiGG, VMH, KEGG or MetaCyc, so a group may be only a fragment of its pathway.

- NADP + 2,3-Dihydroxy-3-methylvalerate ⇌ NADPH + H+ + (R)-3-Hydroxy-3-methyl-2-oxopentanoate in the cytosol. (R)-2,3-Dihydroxy-3-methylpentanoate:NADP+ oxidoreductase (isomerizing) (EC 1.1.1.86), encoded by bin10.fa_assembly.RAST.CDS.278 or (bin10.fa_assembly.RAST.CDS.278 and bin10.fa_assembly.RAST.CDS.278_mRNA).
- 2-Aceto-2-hydroxybutanoate ⇌ (R)-3-Hydroxy-3-methyl-2-oxopentanoate in the cytosol. (S)-2-Aceto-2-hydroxybutanoate:NADP+ oxidoreductase (isomerizing) (EC 1.1.1.86, 5.4.99.3), encoded by bin10.fa_assembly.RAST.CDS.278 or (bin10.fa_assembly.RAST.CDS.278 and bin10.fa_assembly.RAST.CDS.278_mRNA).
- 3-Isopropylmalate ⇌ H2O + 2-Isopropylmaleate in the cytosol. 3-Isopropylmalate hydro-lyase (EC 4.2.1.33), encoded by bin10.fa_assembly.RAST.CDS.438 and bin10.fa_assembly.RAST.CDS.437_mRNA and bin10.fa_assembly.RAST.CDS.438_mRNA and bin10.fa_assembly.RAST.CDS.437.
- 2-Isopropylmalate ⇌ H2O + 2-Isopropylmaleate in the cytosol. 2-Isopropylmalate hydro-lyase (EC 4.2.1.33), encoded by (bin10.fa_assembly.RAST.CDS.437_mRNA and bin10.fa_assembly.RAST.CDS.437) or (bin10.fa_assembly.RAST.CDS.438 and bin10.fa_assembly.RAST.CDS.438_mRNA).
- NAD + 3-Isopropylmalate ⇌ NADH + H+ + 2-isopropyl-3-oxosuccinate in the cytosol. 3-Isopropylmalate:NAD+ oxidoreductase (EC 1.1.1.85), encoded by bin10.fa_assembly.RAST.CDS.1370_mRNA and bin10.fa_assembly.RAST.CDS.1370.
- H+ + 2-isopropyl-3-oxosuccinate → CO2 + 4MOP in the cytosol. 2-Oxo-4-methyl-3-carboxypentanoate decarboxylation, no gene assigned.
- 2,3-Dihydroxy-3-methylvalerate → H2O + 3MOP in the cytosol. (R)-2,3-Dihydroxy-3-methylpentanoate hydro-lyase (EC 4.2.1.9), encoded by bin10.fa_assembly.RAST.CDS.836 and bin10.fa_assembly.RAST.CDS.836_mRNA.
- NADH + CO2 + 2-Oxobutyrate ⇌ NAD + D-erythro-3-Methylmalate in the cytosol. (2R,3S)-3-methylmalate:NAD+ oxidoreductase (EC 1.1.1.85), encoded by bin10.fa_assembly.RAST.CDS.1370_mRNA and bin10.fa_assembly.RAST.CDS.1370.
- NADP + 2,3-Dihydroxy-isovalerate ⇌ NADPH + H+ + 2-Oxo-3-hydroxyisovalerate in the cytosol. (R)-2,3-Dihydroxy-3-methylbutanoate:NADP+ oxidoreductase (isomerizing) (EC 1.1.1.86), encoded by bin10.fa_assembly.RAST.CDS.278 or (bin10.fa_assembly.RAST.CDS.278 and bin10.fa_assembly.RAST.CDS.278_mRNA).
- Pyruvate + H+ + 2-Oxobutyrate → CO2 + 2-Aceto-2-hydroxybutanoate in the cytosol. pyruvate:2-oxobutanoate acetaldehydetransferase (decarboxylating) (EC 2.2.1.6), encoded by bin10.fa_assembly.RAST.CDS.279_mRNA and bin10.fa_assembly.RAST.CDS.279 and bin10.fa_assembly.RAST.CDS.1511_mRNA and bin10.fa_assembly.RAST.CDS.280 and bin10.fa_assembly.RAST.CDS.280_mRNA and bin10.fa_assembly.RAST.CDS.1511.
- 2 Pyruvate + H+ → CO2 + (2S)-2-hydroxy-2-methyl-3-oxobutanoate in the cytosol. pyruvate:pyruvate acetaldehydetransferase (decarboxylating) (EC 4.1.3.18, 2.2.1.6), encoded by bin10.fa_assembly.RAST.CDS.279_mRNA and bin10.fa_assembly.RAST.CDS.279 and bin10.fa_assembly.RAST.CDS.1511_mRNA and bin10.fa_assembly.RAST.CDS.280 and bin10.fa_assembly.RAST.CDS.280_mRNA and bin10.fa_assembly.RAST.CDS.1511.
- (2R)-2,3-dihydroxy-3-methylbutanoate → H2O + 3-Methyl-2-oxobutanoate in the cytosol. (R)-2,3-Dihydroxy-3-methylbutanoate hydro-lyase (EC 4.2.1.9), encoded by bin10.fa_assembly.RAST.CDS.836 and bin10.fa_assembly.RAST.CDS.836_mRNA.
- H2O + Acetyl-CoA + 3-Methyl-2-oxobutanoate → CoA + H+ + 2-Isopropylmalate in the cytosol. acetyl-CoA:3-methyl-2-oxobutanoate C-acetyltransferase (thioester-hydrolysing, carboxymethyl-forming) (EC 4.1.3.12, 2.3.3.13), encoded by bin10.fa_assembly.RAST.CDS.816_mRNA and bin10.fa_assembly.RAST.CDS.816.

Genes: bin10.fa_assembly.RAST.CDS.816_mRNA, bin10.fa_assembly.RAST.CDS.816, bin10.fa_assembly.RAST.CDS.278, bin10.fa_assembly.RAST.CDS.278_mRNA, bin10.fa_assembly.RAST.CDS.438, bin10.fa_assembly.RAST.CDS.437_mRNA, bin10.fa_assembly.RAST.CDS.438_mRNA, bin10.fa_assembly.RAST.CDS.437, bin10.fa_assembly.RAST.CDS.1370_mRNA, bin10.fa_assembly.RAST.CDS.1370, bin10.fa_assembly.RAST.CDS.836, bin10.fa_assembly.RAST.CDS.836_mRNA, bin10.fa_assembly.RAST.CDS.279_mRNA, bin10.fa_assembly.RAST.CDS.279, bin10.fa_assembly.RAST.CDS.1511_mRNA, bin10.fa_assembly.RAST.CDS.280, bin10.fa_assembly.RAST.CDS.280_mRNA, bin10.fa_assembly.RAST.CDS.1511